One subsystem of The Consensus Genome-Scale Metabolic Model of Yeast (hongzhonglu/digital_cell_course), a genome-scale metabolic model of Saccharomyces cerevisiae S288C: 392 reactions and 22 genes (part 3 of 4).

205. MLCL (2-18:1, 3-16:0, 4-16:1):PC (1-18:0, 2-18:1) acyltransferase, mitochondrial membrane, EC 2.3.1.23
   monolysocardiolipin (2-18:1, 3-16:0, 4-16:1) + phosphatidylcholine (1-18:0, 2-18:1) <-> 1-acylglycerophosphocholine (18:0) + cardiolipin (1-18:1, 2-18:1, 3-16:0, 4-16:1)  (mitochondrial membrane)
   Genes: TAZ1
   Evidence: PMID 22345606

206. MLCL (2-18:1, 3-16:1, 4-16:1):PC (1-18:0, 2-18:1) acyltransferase, mitochondrial membrane, EC 2.3.1.23
   monolysocardiolipin (2-18:1, 3-16:1, 4-16:1) + phosphatidylcholine (1-18:0, 2-18:1) <-> 1-acylglycerophosphocholine (18:0) + cardiolipin (1-18:1, 2-18:1, 3-16:1, 4-16:1)  (mitochondrial membrane)
   Genes: TAZ1
   Evidence: PMID 22345606

207. MLCL (2-18:1, 3-18:0, 4-16:1):PC (1-18:0, 2-16:1) acyltransferase, mitochondrial membrane, EC 2.3.1.23
   monolysocardiolipin (2-18:1, 3-18:0, 4-16:1) + phosphatidylcholine (1-18:0, 2-16:1) <-> cardiolipin (1-16:1, 2-18:1, 3-18:0, 4-16:1) + 1-acylglycerophosphocholine (18:0)  (mitochondrial membrane)
   Genes: TAZ1
   Evidence: PMID 22345606

208. CL (1-16:1, 2-18:1, 3-18:0, 4-16:1) phospholipase (3-position), mitochondrial membrane, EC 3.5.1.-
   H2O + cardiolipin (1-16:1, 2-18:1, 3-18:0, 4-16:1) -> H+ + stearate + monolysocardiolipin (1-16:1, 2-18:1, 4-16:1)  (mitochondrial membrane)
   Genes: CLD1
   Evidence: PMID 22345606

209. MLCL (1-16:1, 2-18:1, 4-16:1):PC (1-16:0, 2-18:1) acyltransferase, mitochondrial membrane, EC 2.3.1.23
   monolysocardiolipin (1-16:1, 2-18:1, 4-16:1) + phosphatidylcholine (1-16:0, 2-18:1) <-> cardiolipin (1-16:1, 2-18:1, 3-18:1, 4-16:1) + 1-acylglycerophosphocholine (16:0)  (mitochondrial membrane)
   Genes: TAZ1
   Evidence: PMID 22345606

210. MLCL (2-18:1, 3-18:1, 4-16:1):PC (1-16:0, 2-16:1) acyltransferase, mitochondrial membrane, EC 2.3.1.23
   monolysocardiolipin (2-18:1, 3-18:1, 4-16:1) + phosphatidylcholine (1-16:0, 2-16:1) <-> cardiolipin (1-16:1, 2-18:1, 3-18:1, 4-16:1) + 1-acylglycerophosphocholine (16:0)  (mitochondrial membrane)
   Genes: TAZ1
   Evidence: PMID 22345606

211. MLCL (2-18:1, 3-18:1, 4-16:1):PC (1-16:1, 2-16:1) acyltransferase, mitochondrial membrane, EC 2.3.1.23
   monolysocardiolipin (2-18:1, 3-18:1, 4-16:1) + phosphatidylcholine (1-16:1, 2-16:1) <-> cardiolipin (1-16:1, 2-18:1, 3-18:1, 4-16:1) + 1-acylglycerophosphocholine (16:1)  (mitochondrial membrane)
   Genes: TAZ1
   Evidence: PMID 22345606

212. MLCL (2-18:1, 3-18:1, 4-16:1):PC (1-18:0, 2-16:1) acyltransferase, mitochondrial membrane, EC 2.3.1.23
   monolysocardiolipin (2-18:1, 3-18:1, 4-16:1) + phosphatidylcholine (1-18:0, 2-16:1) <-> cardiolipin (1-16:1, 2-18:1, 3-18:1, 4-16:1) + 1-acylglycerophosphocholine (18:0)  (mitochondrial membrane)
   Genes: TAZ1
   Evidence: PMID 22345606

213. MLCL (2-18:1, 3-18:1, 4-16:1):PC (1-18:1, 2-16:1) acyltransferase, mitochondrial membrane, EC 2.3.1.23
   monolysocardiolipin (2-18:1, 3-18:1, 4-16:1) + phosphatidylcholine (1-18:1, 2-16:1) <-> cardiolipin (1-16:1, 2-18:1, 3-18:1, 4-16:1) + 1-acylglycerophosphocholine (18:1)  (mitochondrial membrane)
   Genes: TAZ1
   Evidence: PMID 22345606

214. MLCL (1-16:1, 2-18:1, 4-16:1):PC (1-16:1, 2-18:1) acyltransferase, mitochondrial membrane, EC 2.3.1.23
   monolysocardiolipin (1-16:1, 2-18:1, 4-16:1) + phosphatidylcholine (1-16:1, 2-18:1) <-> cardiolipin (1-16:1, 2-18:1, 3-18:1, 4-16:1) + 1-acylglycerophosphocholine (16:1)  (mitochondrial membrane)
   Genes: TAZ1
   Evidence: PMID 22345606

215. MLCL (1-16:1, 2-18:1, 4-16:1):PC (1-18:0, 2-18:1) acyltransferase, mitochondrial membrane, EC 2.3.1.23
   monolysocardiolipin (1-16:1, 2-18:1, 4-16:1) + phosphatidylcholine (1-18:0, 2-18:1) <-> cardiolipin (1-16:1, 2-18:1, 3-18:1, 4-16:1) + 1-acylglycerophosphocholine (18:0)  (mitochondrial membrane)
   Genes: TAZ1
   Evidence: PMID 22345606

216. MLCL (1-16:1, 2-18:1, 4-16:1):PC (1-18:1, 2-18:1) acyltransferase, mitochondrial membrane, EC 2.3.1.23
   monolysocardiolipin (1-16:1, 2-18:1, 4-16:1) + phosphatidylcholine (1-18:1, 2-18:1) <-> cardiolipin (1-16:1, 2-18:1, 3-18:1, 4-16:1) + 1-acylglycerophosphocholine (18:1)  (mitochondrial membrane)
   Genes: TAZ1
   Evidence: PMID 22345606

217. MLCL (2-18:1, 3-16:0, 4-16:1):PC (1-18:1, 2-18:1) acyltransferase, mitochondrial membrane, EC 2.3.1.23
   monolysocardiolipin (2-18:1, 3-16:0, 4-16:1) + phosphatidylcholine (1-18:1, 2-18:1) <-> 1-acylglycerophosphocholine (18:1) + cardiolipin (1-18:1, 2-18:1, 3-16:0, 4-16:1)  (mitochondrial membrane)
   Genes: TAZ1
   Evidence: PMID 22345606

218. MLCL (2-18:1, 3-16:1, 4-16:1):PC (1-18:1, 2-18:1) acyltransferase, mitochondrial membrane, EC 2.3.1.23
   monolysocardiolipin (2-18:1, 3-16:1, 4-16:1) + phosphatidylcholine (1-18:1, 2-18:1) <-> 1-acylglycerophosphocholine (18:1) + cardiolipin (1-18:1, 2-18:1, 3-16:1, 4-16:1)  (mitochondrial membrane)
   Genes: TAZ1
   Evidence: PMID 22345606

219. MLCL (2-18:1, 3-18:0, 4-16:1):PC (1-18:1, 2-16:1) acyltransferase, mitochondrial membrane, EC 2.3.1.23
   monolysocardiolipin (2-18:1, 3-18:0, 4-16:1) + phosphatidylcholine (1-18:1, 2-16:1) <-> cardiolipin (1-16:1, 2-18:1, 3-18:0, 4-16:1) + 1-acylglycerophosphocholine (18:1)  (mitochondrial membrane)
   Genes: TAZ1
   Evidence: PMID 22345606

220. MLCL (2-18:1, 3-18:0, 4-16:1):PC (1-16:0, 2-16:1) acyltransferase, mitochondrial membrane, EC 2.3.1.23
   monolysocardiolipin (2-18:1, 3-18:0, 4-16:1) + phosphatidylcholine (1-16:0, 2-16:1) <-> cardiolipin (1-16:1, 2-18:1, 3-18:0, 4-16:1) + 1-acylglycerophosphocholine (16:0)  (mitochondrial membrane)
   Genes: TAZ1
   Evidence: PMID 22345606

221. MLCL (2-18:1, 3-18:0, 4-16:1):PC (1-16:1, 2-16:1) acyltransferase, mitochondrial membrane, EC 2.3.1.23
   monolysocardiolipin (2-18:1, 3-18:0, 4-16:1) + phosphatidylcholine (1-16:1, 2-16:1) <-> cardiolipin (1-16:1, 2-18:1, 3-18:0, 4-16:1) + 1-acylglycerophosphocholine (16:1)  (mitochondrial membrane)
   Genes: TAZ1
   Evidence: PMID 22345606

222. MLCL (2-18:1, 3-16:0, 4-16:1):PC (1-16:1, 2-18:1) acyltransferase, mitochondrial membrane, EC 2.3.1.23
   monolysocardiolipin (2-18:1, 3-16:0, 4-16:1) + phosphatidylcholine (1-16:1, 2-18:1) <-> 1-acylglycerophosphocholine (16:1) + cardiolipin (1-18:1, 2-18:1, 3-16:0, 4-16:1)  (mitochondrial membrane)
   Genes: TAZ1
   Evidence: PMID 22345606

223. MLCL (2-18:1, 3-16:1, 4-16:1):PC (1-16:1, 2-18:1) acyltransferase, mitochondrial membrane, EC 2.3.1.23
   monolysocardiolipin (2-18:1, 3-16:1, 4-16:1) + phosphatidylcholine (1-16:1, 2-18:1) <-> 1-acylglycerophosphocholine (16:1) + cardiolipin (1-18:1, 2-18:1, 3-16:1, 4-16:1)  (mitochondrial membrane)
   Genes: TAZ1
   Evidence: PMID 22345606

224. MLCL (2-18:1, 3-18:0, 4-16:1):PC (1-16:1, 2-18:1) acyltransferase, mitochondrial membrane, EC 2.3.1.23
   monolysocardiolipin (2-18:1, 3-18:0, 4-16:1) + phosphatidylcholine (1-16:1, 2-18:1) <-> 1-acylglycerophosphocholine (16:1) + cardiolipin (1-18:1, 2-18:1, 3-18:0, 4-16:1)  (mitochondrial membrane)
   Genes: TAZ1
   Evidence: PMID 22345606

225. MLCL (2-18:1, 3-18:1, 4-16:1):PC (1-16:1, 2-18:1) acyltransferase, mitochondrial membrane, EC 2.3.1.23
   monolysocardiolipin (2-18:1, 3-18:1, 4-16:1) + phosphatidylcholine (1-16:1, 2-18:1) <-> 1-acylglycerophosphocholine (16:1) + cardiolipin (1-18:1, 2-18:1, 3-18:1, 4-16:1)  (mitochondrial membrane)
   Genes: TAZ1
   Evidence: PMID 22345606

226. MLCL (2-18:1, 3-16:0, 4-18:1):PC (1-16:1, 2-16:1) acyltransferase, mitochondrial membrane, EC 2.3.1.23
   monolysocardiolipin (2-18:1, 3-16:0, 4-18:1) + phosphatidylcholine (1-16:1, 2-16:1) <-> cardiolipin (1-16:1, 2-18:1, 3-16:0, 4-18:1) + 1-acylglycerophosphocholine (16:1)  (mitochondrial membrane)
   Genes: TAZ1
   Evidence: PMID 22345606

227. CL (1-16:1, 2-18:1, 3-16:0, 4-18:1) phospholipase (3-position), mitochondrial membrane, EC 3.5.1.-
   H2O + cardiolipin (1-16:1, 2-18:1, 3-16:0, 4-18:1) -> H+ + palmitate + monolysocardiolipin (1-16:1, 2-18:1, 4-18:1)  (mitochondrial membrane)
   Genes: CLD1
   Evidence: PMID 22345606

228. MLCL (1-16:1, 2-18:1, 4-18:1):PC (1-16:0, 2-16:1) acyltransferase, mitochondrial membrane, EC 2.3.1.23
   monolysocardiolipin (1-16:1, 2-18:1, 4-18:1) + phosphatidylcholine (1-16:0, 2-16:1) <-> cardiolipin (1-16:1, 2-18:1, 3-16:1, 4-18:1) + 1-acylglycerophosphocholine (16:0)  (mitochondrial membrane)
   Genes: TAZ1
   Evidence: PMID 22345606

229. MLCL (2-18:1, 3-16:1, 4-18:1):PC (1-16:0, 2-16:1) acyltransferase, mitochondrial membrane, EC 2.3.1.23
   monolysocardiolipin (2-18:1, 3-16:1, 4-18:1) + phosphatidylcholine (1-16:0, 2-16:1) <-> cardiolipin (1-16:1, 2-18:1, 3-16:1, 4-18:1) + 1-acylglycerophosphocholine (16:0)  (mitochondrial membrane)
   Genes: TAZ1
   Evidence: PMID 22345606

230. MLCL (2-18:1, 3-16:1, 4-18:1):PC (1-16:1, 2-16:1) acyltransferase, mitochondrial membrane, EC 2.3.1.23
   monolysocardiolipin (2-18:1, 3-16:1, 4-18:1) + phosphatidylcholine (1-16:1, 2-16:1) <-> cardiolipin (1-16:1, 2-18:1, 3-16:1, 4-18:1) + 1-acylglycerophosphocholine (16:1)  (mitochondrial membrane)
   Genes: TAZ1
   Evidence: PMID 22345606

231. MLCL (2-18:1, 3-16:1, 4-18:1):PC (1-18:0, 2-16:1) acyltransferase, mitochondrial membrane, EC 2.3.1.23
   monolysocardiolipin (2-18:1, 3-16:1, 4-18:1) + phosphatidylcholine (1-18:0, 2-16:1) <-> cardiolipin (1-16:1, 2-18:1, 3-16:1, 4-18:1) + 1-acylglycerophosphocholine (18:0)  (mitochondrial membrane)
   Genes: TAZ1
   Evidence: PMID 22345606

232. MLCL (2-18:1, 3-16:1, 4-18:1):PC (1-18:1, 2-16:1) acyltransferase, mitochondrial membrane, EC 2.3.1.23
   monolysocardiolipin (2-18:1, 3-16:1, 4-18:1) + phosphatidylcholine (1-18:1, 2-16:1) <-> cardiolipin (1-16:1, 2-18:1, 3-16:1, 4-18:1) + 1-acylglycerophosphocholine (18:1)  (mitochondrial membrane)
   Genes: TAZ1
   Evidence: PMID 22345606

233. MLCL (1-16:1, 2-18:1, 4-18:1):PC (1-16:1, 2-16:1) acyltransferase, mitochondrial membrane, EC 2.3.1.23
   monolysocardiolipin (1-16:1, 2-18:1, 4-18:1) + phosphatidylcholine (1-16:1, 2-16:1) <-> cardiolipin (1-16:1, 2-18:1, 3-16:1, 4-18:1) + 1-acylglycerophosphocholine (16:1)  (mitochondrial membrane)
   Genes: TAZ1
   Evidence: PMID 22345606

234. MLCL (1-16:1, 2-18:1, 4-18:1):PC (1-18:0, 2-16:1) acyltransferase, mitochondrial membrane, EC 2.3.1.23
   monolysocardiolipin (1-16:1, 2-18:1, 4-18:1) + phosphatidylcholine (1-18:0, 2-16:1) <-> cardiolipin (1-16:1, 2-18:1, 3-16:1, 4-18:1) + 1-acylglycerophosphocholine (18:0)  (mitochondrial membrane)
   Genes: TAZ1
   Evidence: PMID 22345606

235. MLCL (1-16:1, 2-18:1, 4-18:1):PC (1-18:1, 2-16:1) acyltransferase, mitochondrial membrane, EC 2.3.1.23
   monolysocardiolipin (1-16:1, 2-18:1, 4-18:1) + phosphatidylcholine (1-18:1, 2-16:1) <-> cardiolipin (1-16:1, 2-18:1, 3-16:1, 4-18:1) + 1-acylglycerophosphocholine (18:1)  (mitochondrial membrane)
   Genes: TAZ1
   Evidence: PMID 22345606

236. MLCL (2-18:1, 3-18:0, 4-16:1):PC (1-18:1, 2-18:1) acyltransferase, mitochondrial membrane, EC 2.3.1.23
   monolysocardiolipin (2-18:1, 3-18:0, 4-16:1) + phosphatidylcholine (1-18:1, 2-18:1) <-> 1-acylglycerophosphocholine (18:1) + cardiolipin (1-18:1, 2-18:1, 3-18:0, 4-16:1)  (mitochondrial membrane)
   Genes: TAZ1
   Evidence: PMID 22345606

237. MLCL (2-18:1, 3-18:1, 4-16:1):PC (1-18:1, 2-18:1) acyltransferase, mitochondrial membrane, EC 2.3.1.23
   monolysocardiolipin (2-18:1, 3-18:1, 4-16:1) + phosphatidylcholine (1-18:1, 2-18:1) <-> 1-acylglycerophosphocholine (18:1) + cardiolipin (1-18:1, 2-18:1, 3-18:1, 4-16:1)  (mitochondrial membrane)
   Genes: TAZ1
   Evidence: PMID 22345606

238. MLCL (2-18:1, 3-16:0, 4-18:1):PC (1-18:1, 2-16:1) acyltransferase, mitochondrial membrane, EC 2.3.1.23
   monolysocardiolipin (2-18:1, 3-16:0, 4-18:1) + phosphatidylcholine (1-18:1, 2-16:1) <-> cardiolipin (1-16:1, 2-18:1, 3-16:0, 4-18:1) + 1-acylglycerophosphocholine (18:1)  (mitochondrial membrane)
   Genes: TAZ1
   Evidence: PMID 22345606

239. MLCL (2-18:1, 3-16:0, 4-18:1):PC (1-16:0, 2-16:1) acyltransferase, mitochondrial membrane, EC 2.3.1.23
   monolysocardiolipin (2-18:1, 3-16:0, 4-18:1) + phosphatidylcholine (1-16:0, 2-16:1) <-> cardiolipin (1-16:1, 2-18:1, 3-16:0, 4-18:1) + 1-acylglycerophosphocholine (16:0)  (mitochondrial membrane)
   Genes: TAZ1
   Evidence: PMID 22345606

240. MLCL (2-18:1, 3-16:0, 4-18:1):PC (1-18:0, 2-16:1) acyltransferase, mitochondrial membrane, EC 2.3.1.23
   monolysocardiolipin (2-18:1, 3-16:0, 4-18:1) + phosphatidylcholine (1-18:0, 2-16:1) <-> cardiolipin (1-16:1, 2-18:1, 3-16:0, 4-18:1) + 1-acylglycerophosphocholine (18:0)  (mitochondrial membrane)
   Genes: TAZ1
   Evidence: PMID 22345606

241. MLCL (2-18:1, 3-18:0, 4-16:1):PC (1-18:0, 2-18:1) acyltransferase, mitochondrial membrane, EC 2.3.1.23
   monolysocardiolipin (2-18:1, 3-18:0, 4-16:1) + phosphatidylcholine (1-18:0, 2-18:1) <-> 1-acylglycerophosphocholine (18:0) + cardiolipin (1-18:1, 2-18:1, 3-18:0, 4-16:1)  (mitochondrial membrane)
   Genes: TAZ1
   Evidence: PMID 22345606

242. MLCL (2-18:1, 3-18:1, 4-16:1):PC (1-18:0, 2-18:1) acyltransferase, mitochondrial membrane, EC 2.3.1.23
   monolysocardiolipin (2-18:1, 3-18:1, 4-16:1) + phosphatidylcholine (1-18:0, 2-18:1) <-> 1-acylglycerophosphocholine (18:0) + cardiolipin (1-18:1, 2-18:1, 3-18:1, 4-16:1)  (mitochondrial membrane)
   Genes: TAZ1
   Evidence: PMID 22345606

243. MLCL (2-18:1, 3-16:0, 4-18:1):PC (1-18:0, 2-18:1) acyltransferase, mitochondrial membrane, EC 2.3.1.23
   monolysocardiolipin (2-18:1, 3-16:0, 4-18:1) + phosphatidylcholine (1-18:0, 2-18:1) <-> 1-acylglycerophosphocholine (18:0) + cardiolipin (1-18:1, 2-18:1, 3-16:0, 4-18:1)  (mitochondrial membrane)
   Genes: TAZ1
   Evidence: PMID 22345606

244. MLCL (2-18:1, 3-16:1, 4-18:1):PC (1-18:0, 2-18:1) acyltransferase, mitochondrial membrane, EC 2.3.1.23
   monolysocardiolipin (2-18:1, 3-16:1, 4-18:1) + phosphatidylcholine (1-18:0, 2-18:1) <-> 1-acylglycerophosphocholine (18:0) + cardiolipin (1-18:1, 2-18:1, 3-16:1, 4-18:1)  (mitochondrial membrane)
   Genes: TAZ1
   Evidence: PMID 22345606

245. MLCL (1-16:0, 2-16:1, 4-16:1):PC (1-18:0, 2-16:1) acyltransferase, mitochondrial membrane, EC 2.3.1.23
   monolysocardiolipin (1-16:0, 2-16:1, 4-16:1) + phosphatidylcholine (1-18:0, 2-16:1) <-> cardiolipin (1-16:0, 2-16:1, 3-16:1, 4-16:1) + 1-acylglycerophosphocholine (18:0)  (mitochondrial membrane)
   Genes: TAZ1
   Evidence: PMID 22345606

246. CL (1-16:0, 2-16:1, 3-16:1, 4-16:1) phospholipase (1-position), mitochondrial membrane, EC 3.5.1.-
   H2O + cardiolipin (1-16:0, 2-16:1, 3-16:1, 4-16:1) -> H+ + palmitate + monolysocardiolipin (2-16:1, 3-16:1, 4-16:1)  (mitochondrial membrane)
   Genes: CLD1
   Evidence: PMID 22345606

247. MLCL (1-16:0, 2-16:1, 4-16:1):PC (1-16:0, 2-16:1) acyltransferase, mitochondrial membrane, EC 2.3.1.23
   monolysocardiolipin (1-16:0, 2-16:1, 4-16:1) + phosphatidylcholine (1-16:0, 2-16:1) <-> cardiolipin (1-16:0, 2-16:1, 3-16:1, 4-16:1) + 1-acylglycerophosphocholine (16:0)  (mitochondrial membrane)
   Genes: TAZ1
   Evidence: PMID 22345606

248. MLCL (1-16:0, 2-16:1, 4-16:1):PC (1-16:1, 2-16:1) acyltransferase, mitochondrial membrane, EC 2.3.1.23
   monolysocardiolipin (1-16:0, 2-16:1, 4-16:1) + phosphatidylcholine (1-16:1, 2-16:1) <-> cardiolipin (1-16:0, 2-16:1, 3-16:1, 4-16:1) + 1-acylglycerophosphocholine (16:1)  (mitochondrial membrane)
   Genes: TAZ1
   Evidence: PMID 22345606

249. MLCL (1-16:0, 2-16:1, 4-16:1):PC (1-18:1, 2-16:1) acyltransferase, mitochondrial membrane, EC 2.3.1.23
   monolysocardiolipin (1-16:0, 2-16:1, 4-16:1) + phosphatidylcholine (1-18:1, 2-16:1) <-> cardiolipin (1-16:0, 2-16:1, 3-16:1, 4-16:1) + 1-acylglycerophosphocholine (18:1)  (mitochondrial membrane)
   Genes: TAZ1
   Evidence: PMID 22345606

250. MLCL (2-18:1, 3-16:0, 4-18:1):PC (1-18:1, 2-18:1) acyltransferase, mitochondrial membrane, EC 2.3.1.23
   monolysocardiolipin (2-18:1, 3-16:0, 4-18:1) + phosphatidylcholine (1-18:1, 2-18:1) <-> 1-acylglycerophosphocholine (18:1) + cardiolipin (1-18:1, 2-18:1, 3-16:0, 4-18:1)  (mitochondrial membrane)
   Genes: TAZ1
   Evidence: PMID 22345606

251. MLCL (2-18:1, 3-16:1, 4-18:1):PC (1-18:1, 2-18:1) acyltransferase, mitochondrial membrane, EC 2.3.1.23
   monolysocardiolipin (2-18:1, 3-16:1, 4-18:1) + phosphatidylcholine (1-18:1, 2-18:1) <-> 1-acylglycerophosphocholine (18:1) + cardiolipin (1-18:1, 2-18:1, 3-16:1, 4-18:1)  (mitochondrial membrane)
   Genes: TAZ1
   Evidence: PMID 22345606

252. MLCL (1-16:0, 2-16:1, 4-16:1):PC (1-18:1, 2-18:1) acyltransferase, mitochondrial membrane, EC 2.3.1.23
   monolysocardiolipin (1-16:0, 2-16:1, 4-16:1) + phosphatidylcholine (1-18:1, 2-18:1) <-> cardiolipin (1-16:0, 2-16:1, 3-18:1, 4-16:1) + 1-acylglycerophosphocholine (18:1)  (mitochondrial membrane)
   Genes: TAZ1
   Evidence: PMID 22345606

253. CL (1-16:0, 2-16:1, 3-18:1, 4-16:1) phospholipase (1-position), mitochondrial membrane, EC 3.5.1.-
   H2O + cardiolipin (1-16:0, 2-16:1, 3-18:1, 4-16:1) -> H+ + palmitate + monolysocardiolipin (2-16:1, 3-18:1, 4-16:1)  (mitochondrial membrane)
   Genes: CLD1
   Evidence: PMID 22345606

254. MLCL (1-16:0, 2-16:1, 4-16:1):PC (1-16:0, 2-18:1) acyltransferase, mitochondrial membrane, EC 2.3.1.23
   monolysocardiolipin (1-16:0, 2-16:1, 4-16:1) + phosphatidylcholine (1-16:0, 2-18:1) <-> cardiolipin (1-16:0, 2-16:1, 3-18:1, 4-16:1) + 1-acylglycerophosphocholine (16:0)  (mitochondrial membrane)
   Genes: TAZ1
   Evidence: PMID 22345606

255. MLCL (1-16:0, 2-16:1, 4-16:1):PC (1-16:1, 2-18:1) acyltransferase, mitochondrial membrane, EC 2.3.1.23
   monolysocardiolipin (1-16:0, 2-16:1, 4-16:1) + phosphatidylcholine (1-16:1, 2-18:1) <-> cardiolipin (1-16:0, 2-16:1, 3-18:1, 4-16:1) + 1-acylglycerophosphocholine (16:1)  (mitochondrial membrane)
   Genes: TAZ1
   Evidence: PMID 22345606

256. MLCL (1-16:0, 2-16:1, 4-16:1):PC (1-18:0, 2-18:1) acyltransferase, mitochondrial membrane, EC 2.3.1.23
   monolysocardiolipin (1-16:0, 2-16:1, 4-16:1) + phosphatidylcholine (1-18:0, 2-18:1) <-> cardiolipin (1-16:0, 2-16:1, 3-18:1, 4-16:1) + 1-acylglycerophosphocholine (18:0)  (mitochondrial membrane)
   Genes: TAZ1
   Evidence: PMID 22345606

257. MLCL (1-16:0, 2-16:1, 4-18:1):PC (1-18:0, 2-16:1) acyltransferase, mitochondrial membrane, EC 2.3.1.23
   monolysocardiolipin (1-16:0, 2-16:1, 4-18:1) + phosphatidylcholine (1-18:0, 2-16:1) <-> cardiolipin (1-16:0, 2-16:1, 3-16:1, 4-18:1) + 1-acylglycerophosphocholine (18:0)  (mitochondrial membrane)
   Genes: TAZ1
   Evidence: PMID 22345606

258. CL (1-16:0, 2-16:1, 3-16:1, 4-18:1) phospholipase (1-position), mitochondrial membrane, EC 3.5.1.-
   H2O + cardiolipin (1-16:0, 2-16:1, 3-16:1, 4-18:1) -> H+ + palmitate + monolysocardiolipin (2-16:1, 3-16:1, 4-18:1)  (mitochondrial membrane)
   Genes: CLD1
   Evidence: PMID 22345606

259. MLCL (1-16:0, 2-16:1, 4-18:1):PC (1-16:0, 2-16:1) acyltransferase, mitochondrial membrane, EC 2.3.1.23
   monolysocardiolipin (1-16:0, 2-16:1, 4-18:1) + phosphatidylcholine (1-16:0, 2-16:1) <-> cardiolipin (1-16:0, 2-16:1, 3-16:1, 4-18:1) + 1-acylglycerophosphocholine (16:0)  (mitochondrial membrane)
   Genes: TAZ1
   Evidence: PMID 22345606

260. MLCL (1-16:0, 2-16:1, 4-18:1):PC (1-16:1, 2-16:1) acyltransferase, mitochondrial membrane, EC 2.3.1.23
   monolysocardiolipin (1-16:0, 2-16:1, 4-18:1) + phosphatidylcholine (1-16:1, 2-16:1) <-> cardiolipin (1-16:0, 2-16:1, 3-16:1, 4-18:1) + 1-acylglycerophosphocholine (16:1)  (mitochondrial membrane)
   Genes: TAZ1
   Evidence: PMID 22345606

261. MLCL (1-16:0, 2-16:1, 4-18:1):PC (1-18:1, 2-16:1) acyltransferase, mitochondrial membrane, EC 2.3.1.23
   monolysocardiolipin (1-16:0, 2-16:1, 4-18:1) + phosphatidylcholine (1-18:1, 2-16:1) <-> cardiolipin (1-16:0, 2-16:1, 3-16:1, 4-18:1) + 1-acylglycerophosphocholine (18:1)  (mitochondrial membrane)
   Genes: TAZ1
   Evidence: PMID 22345606

262. MLCL (1-16:0, 2-16:1, 4-18:1):PC (1-18:1, 2-18:1) acyltransferase, mitochondrial membrane, EC 2.3.1.23
   monolysocardiolipin (1-16:0, 2-16:1, 4-18:1) + phosphatidylcholine (1-18:1, 2-18:1) <-> 1-acylglycerophosphocholine (18:1) + cardiolipin (1-16:0, 2-16:1, 3-18:1, 4-18:1)  (mitochondrial membrane)
   Genes: TAZ1
   Evidence: PMID 22345606

263. MLCL (1-16:1, 2-16:1, 4-18:1):PC (1-18:1, 2-18:1) acyltransferase, mitochondrial membrane, EC 2.3.1.23
   monolysocardiolipin (1-16:1, 2-16:1, 4-18:1) + phosphatidylcholine (1-18:1, 2-18:1) <-> 1-acylglycerophosphocholine (18:1) + cardiolipin (1-16:1, 2-16:1, 3-18:1, 4-18:1)  (mitochondrial membrane)
   Genes: TAZ1
   Evidence: PMID 22345606

264. MLCL (1-18:0, 2-16:1, 4-16:1):PC (1-18:1, 2-16:1) acyltransferase, mitochondrial membrane, EC 2.3.1.23
   monolysocardiolipin (1-18:0, 2-16:1, 4-16:1) + phosphatidylcholine (1-18:1, 2-16:1) <-> cardiolipin (1-18:0, 2-16:1, 3-16:1, 4-16:1) + 1-acylglycerophosphocholine (18:1)  (mitochondrial membrane)
   Genes: TAZ1
   Evidence: PMID 22345606

265. CL (1-18:0, 2-16:1, 3-16:1, 4-16:1) phospholipase (1-position), mitochondrial membrane, EC 3.5.1.-
   H2O + cardiolipin (1-18:0, 2-16:1, 3-16:1, 4-16:1) -> H+ + monolysocardiolipin (2-16:1, 3-16:1, 4-16:1) + stearate  (mitochondrial membrane)
   Genes: CLD1
   Evidence: PMID 22345606

266. MLCL (1-18:0, 2-16:1, 4-16:1):PC (1-16:0, 2-16:1) acyltransferase, mitochondrial membrane, EC 2.3.1.23
   monolysocardiolipin (1-18:0, 2-16:1, 4-16:1) + phosphatidylcholine (1-16:0, 2-16:1) <-> cardiolipin (1-18:0, 2-16:1, 3-16:1, 4-16:1) + 1-acylglycerophosphocholine (16:0)  (mitochondrial membrane)
   Genes: TAZ1
   Evidence: PMID 22345606

267. MLCL (1-18:0, 2-16:1, 4-16:1):PC (1-16:1, 2-16:1) acyltransferase, mitochondrial membrane, EC 2.3.1.23
   monolysocardiolipin (1-18:0, 2-16:1, 4-16:1) + phosphatidylcholine (1-16:1, 2-16:1) <-> cardiolipin (1-18:0, 2-16:1, 3-16:1, 4-16:1) + 1-acylglycerophosphocholine (16:1)  (mitochondrial membrane)
   Genes: TAZ1
   Evidence: PMID 22345606

268. MLCL (1-18:0, 2-16:1, 4-16:1):PC (1-18:0, 2-16:1) acyltransferase, mitochondrial membrane, EC 2.3.1.23
   monolysocardiolipin (1-18:0, 2-16:1, 4-16:1) + phosphatidylcholine (1-18:0, 2-16:1) <-> cardiolipin (1-18:0, 2-16:1, 3-16:1, 4-16:1) + 1-acylglycerophosphocholine (18:0)  (mitochondrial membrane)
   Genes: TAZ1
   Evidence: PMID 22345606

269. MLCL (1-16:0, 2-16:1, 4-18:1):PC (1-18:0, 2-18:1) acyltransferase, mitochondrial membrane, EC 2.3.1.23
   monolysocardiolipin (1-16:0, 2-16:1, 4-18:1) + phosphatidylcholine (1-18:0, 2-18:1) <-> 1-acylglycerophosphocholine (18:0) + cardiolipin (1-16:0, 2-16:1, 3-18:1, 4-18:1)  (mitochondrial membrane)
   Genes: TAZ1
   Evidence: PMID 22345606

270. MLCL (1-16:1, 2-16:1, 4-18:1):PC (1-18:0, 2-18:1) acyltransferase, mitochondrial membrane, EC 2.3.1.23
   monolysocardiolipin (1-16:1, 2-16:1, 4-18:1) + phosphatidylcholine (1-18:0, 2-18:1) <-> 1-acylglycerophosphocholine (18:0) + cardiolipin (1-16:1, 2-16:1, 3-18:1, 4-18:1)  (mitochondrial membrane)
   Genes: TAZ1
   Evidence: PMID 22345606

271. MLCL (1-18:0, 2-16:1, 4-16:1):PC (1-18:0, 2-18:1) acyltransferase, mitochondrial membrane, EC 2.3.1.23
   monolysocardiolipin (1-18:0, 2-16:1, 4-16:1) + phosphatidylcholine (1-18:0, 2-18:1) <-> cardiolipin (1-18:0, 2-16:1, 3-18:1, 4-16:1) + 1-acylglycerophosphocholine (18:0)  (mitochondrial membrane)
   Genes: TAZ1
   Evidence: PMID 22345606

272. CL (1-18:0, 2-16:1, 3-18:1, 4-16:1) phospholipase (1-position), mitochondrial membrane, EC 3.5.1.-
   H2O + cardiolipin (1-18:0, 2-16:1, 3-18:1, 4-16:1) -> H+ + monolysocardiolipin (2-16:1, 3-18:1, 4-16:1) + stearate  (mitochondrial membrane)
   Genes: CLD1
   Evidence: PMID 22345606

273. MLCL (1-18:0, 2-16:1, 4-16:1):PC (1-16:0, 2-18:1) acyltransferase, mitochondrial membrane, EC 2.3.1.23
   monolysocardiolipin (1-18:0, 2-16:1, 4-16:1) + phosphatidylcholine (1-16:0, 2-18:1) <-> cardiolipin (1-18:0, 2-16:1, 3-18:1, 4-16:1) + 1-acylglycerophosphocholine (16:0)  (mitochondrial membrane)
   Genes: TAZ1
   Evidence: PMID 22345606

274. MLCL (1-18:0, 2-16:1, 4-16:1):PC (1-16:1, 2-18:1) acyltransferase, mitochondrial membrane, EC 2.3.1.23
   monolysocardiolipin (1-18:0, 2-16:1, 4-16:1) + phosphatidylcholine (1-16:1, 2-18:1) <-> cardiolipin (1-18:0, 2-16:1, 3-18:1, 4-16:1) + 1-acylglycerophosphocholine (16:1)  (mitochondrial membrane)
   Genes: TAZ1
   Evidence: PMID 22345606

275. MLCL (1-18:0, 2-16:1, 4-16:1):PC (1-18:1, 2-18:1) acyltransferase, mitochondrial membrane, EC 2.3.1.23
   monolysocardiolipin (1-18:0, 2-16:1, 4-16:1) + phosphatidylcholine (1-18:1, 2-18:1) <-> cardiolipin (1-18:0, 2-16:1, 3-18:1, 4-16:1) + 1-acylglycerophosphocholine (18:1)  (mitochondrial membrane)
   Genes: TAZ1
   Evidence: PMID 22345606

276. MLCL (1-18:0, 2-16:1, 4-18:1):PC (1-18:1, 2-16:1) acyltransferase, mitochondrial membrane, EC 2.3.1.23
   monolysocardiolipin (1-18:0, 2-16:1, 4-18:1) + phosphatidylcholine (1-18:1, 2-16:1) <-> cardiolipin (1-18:0, 2-16:1, 3-16:1, 4-18:1) + 1-acylglycerophosphocholine (18:1)  (mitochondrial membrane)
   Genes: TAZ1
   Evidence: PMID 22345606

277. CL (1-18:0, 2-16:1, 3-16:1, 4-18:1) phospholipase (1-position), mitochondrial membrane, EC 3.5.1.-
   H2O + cardiolipin (1-18:0, 2-16:1, 3-16:1, 4-18:1) -> H+ + monolysocardiolipin (2-16:1, 3-16:1, 4-18:1) + stearate  (mitochondrial membrane)
   Genes: CLD1
   Evidence: PMID 22345606

278. MLCL (1-18:0, 2-16:1, 4-18:1):PC (1-16:0, 2-16:1) acyltransferase, mitochondrial membrane, EC 2.3.1.23
   monolysocardiolipin (1-18:0, 2-16:1, 4-18:1) + phosphatidylcholine (1-16:0, 2-16:1) <-> cardiolipin (1-18:0, 2-16:1, 3-16:1, 4-18:1) + 1-acylglycerophosphocholine (16:0)  (mitochondrial membrane)
   Genes: TAZ1
   Evidence: PMID 22345606

279. MLCL (1-18:0, 2-16:1, 4-18:1):PC (1-16:1, 2-16:1) acyltransferase, mitochondrial membrane, EC 2.3.1.23
   monolysocardiolipin (1-18:0, 2-16:1, 4-18:1) + phosphatidylcholine (1-16:1, 2-16:1) <-> cardiolipin (1-18:0, 2-16:1, 3-16:1, 4-18:1) + 1-acylglycerophosphocholine (16:1)  (mitochondrial membrane)
   Genes: TAZ1
   Evidence: PMID 22345606

280. MLCL (1-18:0, 2-16:1, 4-18:1):PC (1-18:0, 2-16:1) acyltransferase, mitochondrial membrane, EC 2.3.1.23
   monolysocardiolipin (1-18:0, 2-16:1, 4-18:1) + phosphatidylcholine (1-18:0, 2-16:1) <-> cardiolipin (1-18:0, 2-16:1, 3-16:1, 4-18:1) + 1-acylglycerophosphocholine (18:0)  (mitochondrial membrane)
   Genes: TAZ1
   Evidence: PMID 22345606

281. MLCL (1-18:0, 2-16:1, 4-18:1):PC (1-18:0, 2-18:1) acyltransferase, mitochondrial membrane, EC 2.3.1.23
   monolysocardiolipin (1-18:0, 2-16:1, 4-18:1) + phosphatidylcholine (1-18:0, 2-18:1) <-> 1-acylglycerophosphocholine (18:0) + cardiolipin (1-18:0, 2-16:1, 3-18:1, 4-18:1)  (mitochondrial membrane)
   Genes: TAZ1
   Evidence: PMID 22345606

282. MLCL (1-18:1, 2-16:1, 4-18:1):PC (1-18:0, 2-18:1) acyltransferase, mitochondrial membrane, EC 2.3.1.23
   monolysocardiolipin (1-18:1, 2-16:1, 4-18:1) + phosphatidylcholine (1-18:0, 2-18:1) <-> 1-acylglycerophosphocholine (18:0) + cardiolipin (1-18:1, 2-16:1, 3-18:1, 4-18:1)  (mitochondrial membrane)
   Genes: TAZ1
   Evidence: PMID 22345606

283. MLCL (1-16:0, 2-18:1, 4-16:1):PC (1-18:0, 2-16:1) acyltransferase, mitochondrial membrane, EC 2.3.1.23
   monolysocardiolipin (1-16:0, 2-18:1, 4-16:1) + phosphatidylcholine (1-18:0, 2-16:1) <-> cardiolipin (1-16:0, 2-18:1, 3-16:1, 4-16:1) + 1-acylglycerophosphocholine (18:0)  (mitochondrial membrane)
   Genes: TAZ1
   Evidence: PMID 22345606

284. CL (1-16:0, 2-18:1, 3-16:1, 4-16:1) phospholipase (1-position), mitochondrial membrane, EC 3.5.1.-
   H2O + cardiolipin (1-16:0, 2-18:1, 3-16:1, 4-16:1) -> H+ + palmitate + monolysocardiolipin (2-18:1, 3-16:1, 4-16:1)  (mitochondrial membrane)
   Genes: CLD1
   Evidence: PMID 22345606

285. MLCL (2-18:1, 3-16:1, 4-16:1):PC (1-16:0, 2-18:1) acyltransferase, mitochondrial membrane, EC 2.3.1.23
   monolysocardiolipin (2-18:1, 3-16:1, 4-16:1) + phosphatidylcholine (1-16:0, 2-18:1) <-> 1-acylglycerophosphocholine (16:0) + cardiolipin (1-18:1, 2-18:1, 3-16:1, 4-16:1)  (mitochondrial membrane)
   Genes: TAZ1
   Evidence: PMID 22345606

286. MLCL (2-18:1, 3-16:0, 4-16:1):PC (1-16:0, 2-18:1) acyltransferase, mitochondrial membrane, EC 2.3.1.23
   monolysocardiolipin (2-18:1, 3-16:0, 4-16:1) + phosphatidylcholine (1-16:0, 2-18:1) <-> 1-acylglycerophosphocholine (16:0) + cardiolipin (1-18:1, 2-18:1, 3-16:0, 4-16:1)  (mitochondrial membrane)
   Genes: TAZ1
   Evidence: PMID 22345606

287. MLCL (2-18:1, 3-18:0, 4-16:1):PC (1-16:0, 2-18:1) acyltransferase, mitochondrial membrane, EC 2.3.1.23
   monolysocardiolipin (2-18:1, 3-18:0, 4-16:1) + phosphatidylcholine (1-16:0, 2-18:1) <-> 1-acylglycerophosphocholine (16:0) + cardiolipin (1-18:1, 2-18:1, 3-18:0, 4-16:1)  (mitochondrial membrane)
   Genes: TAZ1
   Evidence: PMID 22345606

288. MLCL (2-18:1, 3-18:1, 4-16:1):PC (1-16:0, 2-18:1) acyltransferase, mitochondrial membrane, EC 2.3.1.23
   monolysocardiolipin (2-18:1, 3-18:1, 4-16:1) + phosphatidylcholine (1-16:0, 2-18:1) <-> 1-acylglycerophosphocholine (16:0) + cardiolipin (1-18:1, 2-18:1, 3-18:1, 4-16:1)  (mitochondrial membrane)
   Genes: TAZ1
   Evidence: PMID 22345606

289. MLCL (2-18:1, 3-16:0, 4-18:1):PC (1-16:0, 2-18:1) acyltransferase, mitochondrial membrane, EC 2.3.1.23
   monolysocardiolipin (2-18:1, 3-16:0, 4-18:1) + phosphatidylcholine (1-16:0, 2-18:1) <-> 1-acylglycerophosphocholine (16:0) + cardiolipin (1-18:1, 2-18:1, 3-16:0, 4-18:1)  (mitochondrial membrane)
   Genes: TAZ1
   Evidence: PMID 22345606

290. MLCL (2-18:1, 3-16:1, 4-18:1):PC (1-16:0, 2-18:1) acyltransferase, mitochondrial membrane, EC 2.3.1.23
   monolysocardiolipin (2-18:1, 3-16:1, 4-18:1) + phosphatidylcholine (1-16:0, 2-18:1) <-> 1-acylglycerophosphocholine (16:0) + cardiolipin (1-18:1, 2-18:1, 3-16:1, 4-18:1)  (mitochondrial membrane)
   Genes: TAZ1
   Evidence: PMID 22345606

291. MLCL (1-16:0, 2-16:1, 4-18:1):PC (1-16:0, 2-18:1) acyltransferase, mitochondrial membrane, EC 2.3.1.23
   monolysocardiolipin (1-16:0, 2-16:1, 4-18:1) + phosphatidylcholine (1-16:0, 2-18:1) <-> 1-acylglycerophosphocholine (16:0) + cardiolipin (1-16:0, 2-16:1, 3-18:1, 4-18:1)  (mitochondrial membrane)
   Genes: TAZ1
   Evidence: PMID 22345606

292. MLCL (1-16:1, 2-16:1, 4-18:1):PC (1-16:0, 2-18:1) acyltransferase, mitochondrial membrane, EC 2.3.1.23
   monolysocardiolipin (1-16:1, 2-16:1, 4-18:1) + phosphatidylcholine (1-16:0, 2-18:1) <-> 1-acylglycerophosphocholine (16:0) + cardiolipin (1-16:1, 2-16:1, 3-18:1, 4-18:1)  (mitochondrial membrane)
   Genes: TAZ1
   Evidence: PMID 22345606

293. MLCL (1-18:0, 2-16:1, 4-18:1):PC (1-16:0, 2-18:1) acyltransferase, mitochondrial membrane, EC 2.3.1.23
   monolysocardiolipin (1-18:0, 2-16:1, 4-18:1) + phosphatidylcholine (1-16:0, 2-18:1) <-> 1-acylglycerophosphocholine (16:0) + cardiolipin (1-18:0, 2-16:1, 3-18:1, 4-18:1)  (mitochondrial membrane)
   Genes: TAZ1
   Evidence: PMID 22345606

294. MLCL (1-18:1, 2-16:1, 4-18:1):PC (1-16:0, 2-18:1) acyltransferase, mitochondrial membrane, EC 2.3.1.23
   monolysocardiolipin (1-18:1, 2-16:1, 4-18:1) + phosphatidylcholine (1-16:0, 2-18:1) <-> 1-acylglycerophosphocholine (16:0) + cardiolipin (1-18:1, 2-16:1, 3-18:1, 4-18:1)  (mitochondrial membrane)
   Genes: TAZ1
   Evidence: PMID 22345606

295. MLCL (1-16:0, 2-18:1, 4-16:1):PC (1-16:0, 2-16:1) acyltransferase, mitochondrial membrane, EC 2.3.1.23
   monolysocardiolipin (1-16:0, 2-18:1, 4-16:1) + phosphatidylcholine (1-16:0, 2-16:1) <-> cardiolipin (1-16:0, 2-18:1, 3-16:1, 4-16:1) + 1-acylglycerophosphocholine (16:0)  (mitochondrial membrane)
   Genes: TAZ1
   Evidence: PMID 22345606

Subsystem: Glycerophospholipid metabolism